Vitamin B12 metabolism in Homo sapiens
Subsystem of m2GEM (ssbio/Alveolar-Macrophage), a genome-scale metabolic model of Homo sapiens. It holds 3 reactions and 2 genes.

1. MAR08613
   2 aquacob(III)alamin + NADH → 2 cob(II)alamin + H+ + 2 H2O + NAD+  (cytosol)

2. ATP:cob(I)alamin Co-beta-adenosyltransferase, EC 2.5.1.17
   cob(II)alamin + NADH ⇌ cob(I)alamin + H+ + NAD+  (mitochondria)
   Genes: MMAB or MMAA

3. ATP:cob(I)alamin Co-beta-adenosyltransferase, EC 2.5.1.17
   ATP + cob(I)alamin + H+ ⇌ cobamide-coenzyme + triphosphate  (mitochondria)
   Genes: MMAB or MMAA

Genes: MMAB, MMAA